Transport in an organism or community that the file does not name (part 41 of 67)
Subsystem of HepG2_ecModel (SysBioChalmers/EnzymeConstrained_humanModels), a genome-scale metabolic model of an organism or community that the file does not name. It holds 14305 reactions and 619 genes.
The model file names no subsystems; reactions are grouped by the subsystem or pathway that their identifiers have in BiGG, VMH, KEGG or MetaCyc, so a group may be only a fragment of its pathway.

8834. (No4) (HMR_7449No4)
   0.00156937 prot_Q9Y2A9 [extracellular] + pmet_HMR_7449 [Golgi apparatus] → keratan sulfate II biosynthesis, precursor 8 [Golgi apparatus] + UDP [Golgi apparatus]

8835. (No1) (HMR_7450No1)
   0.000534188 prot_Q9GZS9 [extracellular] + pmet_HMR_7450 [Golgi apparatus] → keratan sulfate II biosynthesis, precursor 9 [Golgi apparatus] + PAP [Golgi apparatus]

8836. (No2) (HMR_7450No2)
   0.000534188 prot_Q8NCG5 [extracellular] + pmet_HMR_7450 [Golgi apparatus] → keratan sulfate II biosynthesis, precursor 9 [Golgi apparatus] + PAP [Golgi apparatus]

8837. (No3) (HMR_7450No3)
   0.000534188 prot_Q9Y4C5 [extracellular] + pmet_HMR_7450 [Golgi apparatus] → keratan sulfate II biosynthesis, precursor 9 [Golgi apparatus] + PAP [Golgi apparatus]

8838. (No4) (HMR_7450No4)
   0.000534188 prot_Q9GZX3 [extracellular] + pmet_HMR_7450 [Golgi apparatus] → keratan sulfate II biosynthesis, precursor 9 [Golgi apparatus] + PAP [Golgi apparatus]

8839. (No1) (HMR_7451No1)
   5.46162e-08 prot_P15291 [extracellular] + pmet_HMR_7451 [Golgi apparatus] → keratan sulfate II biosynthesis, precursor 10 [Golgi apparatus] + UDP [Golgi apparatus]

8840. (No2) (HMR_7451No2)
   5.46162e-08 prot_O60909 [extracellular] + pmet_HMR_7451 [Golgi apparatus] → keratan sulfate II biosynthesis, precursor 10 [Golgi apparatus] + UDP [Golgi apparatus]

8841. (No3) (HMR_7451No3)
   5.46162e-08 prot_O43286 [extracellular] + pmet_HMR_7451 [Golgi apparatus] → keratan sulfate II biosynthesis, precursor 10 [Golgi apparatus] + UDP [Golgi apparatus]

8842. (No4) (HMR_7451No4)
   5.46162e-08 prot_O60512 [extracellular] + pmet_HMR_7451 [Golgi apparatus] → keratan sulfate II biosynthesis, precursor 10 [Golgi apparatus] + UDP [Golgi apparatus]

8843. (No1) (HMR_7452No1)
   1.07687 prot_Q7LGC8 [extracellular] + pmet_HMR_7452 [Golgi apparatus] → keratan sulfate II (core 2-linked) [Golgi apparatus] + PAP [Golgi apparatus]

8844. (No2) (HMR_7452No2)
   1.07687 prot_Q9NS84 [extracellular] + pmet_HMR_7452 [Golgi apparatus] → keratan sulfate II (core 2-linked) [Golgi apparatus] + PAP [Golgi apparatus]

8845. (No1) (HMR_7471No1)
   1.09232e-07 prot_P15291 [extracellular] + pmet_HMR_7471 [Golgi apparatus] → keratan sulfate II (core 4-linked), biosynthesis, precursor 1 [Golgi apparatus] + 2 UDP [Golgi apparatus]

8846. (No2) (HMR_7471No2)
   1.09232e-07 prot_O60909 [extracellular] + pmet_HMR_7471 [Golgi apparatus] → keratan sulfate II (core 4-linked), biosynthesis, precursor 1 [Golgi apparatus] + 2 UDP [Golgi apparatus]

8847. (No3) (HMR_7471No3)
   1.09232e-07 prot_O43286 [extracellular] + pmet_HMR_7471 [Golgi apparatus] → keratan sulfate II (core 4-linked), biosynthesis, precursor 1 [Golgi apparatus] + 2 UDP [Golgi apparatus]

8848. (No4) (HMR_7471No4)
   1.09232e-07 prot_O60512 [extracellular] + pmet_HMR_7471 [Golgi apparatus] → keratan sulfate II (core 4-linked), biosynthesis, precursor 1 [Golgi apparatus] + 2 UDP [Golgi apparatus]

8849. (No1) (HMR_7472No1)
   8.68056e-06 prot_Q11201 [extracellular] + pmet_HMR_7472 [Golgi apparatus] → CMP [Golgi apparatus] + keratan sulfate II (core 4-linked), biosynthesis, precursor 2 [Golgi apparatus]

8850. (No2) (HMR_7472No2)
   0.00047081 prot_Q11206 [extracellular] + pmet_HMR_7472 [Golgi apparatus] → CMP [Golgi apparatus] + keratan sulfate II (core 4-linked), biosynthesis, precursor 2 [Golgi apparatus]

8851. (No3) (HMR_7472No3)
   8.68056e-06 prot_Q16842 [extracellular] + pmet_HMR_7472 [Golgi apparatus] → CMP [Golgi apparatus] + keratan sulfate II (core 4-linked), biosynthesis, precursor 2 [Golgi apparatus]

8852. (No1) (HMR_7473No1)
   0.00156937 prot_Q9NY97 [extracellular] + pmet_HMR_7473 [Golgi apparatus] → keratan sulfate II (core 4-linked), biosynthesis, precursor 3 [Golgi apparatus] + UDP [Golgi apparatus]

8853. (No2) (HMR_7473No2)
   0.000298686 prot_O43505 [extracellular] + pmet_HMR_7473 [Golgi apparatus] → keratan sulfate II (core 4-linked), biosynthesis, precursor 3 [Golgi apparatus] + UDP [Golgi apparatus]

8854. (No3) (HMR_7473No3)
   0.000298686 prot_Q67FW5 [extracellular] + pmet_HMR_7473 [Golgi apparatus] → keratan sulfate II (core 4-linked), biosynthesis, precursor 3 [Golgi apparatus] + UDP [Golgi apparatus]

8855. (No4) (HMR_7473No4)
   0.00156937 prot_Q9Y2A9 [extracellular] + pmet_HMR_7473 [Golgi apparatus] → keratan sulfate II (core 4-linked), biosynthesis, precursor 3 [Golgi apparatus] + UDP [Golgi apparatus]

8856. (No1) (HMR_7474No1)
   5.46162e-08 prot_P15291 [extracellular] + pmet_HMR_7474 [Golgi apparatus] → keratan sulfate II (core 4-linked), biosynthesis, precursor 4 [Golgi apparatus] + UDP [Golgi apparatus]

8857. (No2) (HMR_7474No2)
   5.46162e-08 prot_O60909 [extracellular] + pmet_HMR_7474 [Golgi apparatus] → keratan sulfate II (core 4-linked), biosynthesis, precursor 4 [Golgi apparatus] + UDP [Golgi apparatus]

8858. (No3) (HMR_7474No3)
   5.46162e-08 prot_O43286 [extracellular] + pmet_HMR_7474 [Golgi apparatus] → keratan sulfate II (core 4-linked), biosynthesis, precursor 4 [Golgi apparatus] + UDP [Golgi apparatus]

8859. (No4) (HMR_7474No4)
   5.46162e-08 prot_O60512 [extracellular] + pmet_HMR_7474 [Golgi apparatus] → keratan sulfate II (core 4-linked), biosynthesis, precursor 4 [Golgi apparatus] + UDP [Golgi apparatus]

8860. (No1) (HMR_7475No1)
   0.00156937 prot_Q9NY97 [extracellular] + pmet_HMR_7475 [Golgi apparatus] → keratan sulfate II (core 4-linked), biosynthesis, precursor 5 [Golgi apparatus] + UDP [Golgi apparatus]

8861. (No2) (HMR_7475No2)
   0.000298686 prot_O43505 [extracellular] + pmet_HMR_7475 [Golgi apparatus] → keratan sulfate II (core 4-linked), biosynthesis, precursor 5 [Golgi apparatus] + UDP [Golgi apparatus]

8862. (No3) (HMR_7475No3)
   0.000298686 prot_Q67FW5 [extracellular] + pmet_HMR_7475 [Golgi apparatus] → keratan sulfate II (core 4-linked), biosynthesis, precursor 5 [Golgi apparatus] + UDP [Golgi apparatus]

8863. (No4) (HMR_7475No4)
   0.00156937 prot_Q9Y2A9 [extracellular] + pmet_HMR_7475 [Golgi apparatus] → keratan sulfate II (core 4-linked), biosynthesis, precursor 5 [Golgi apparatus] + UDP [Golgi apparatus]

8864. (No1) (HMR_7476No1)
   0.000534188 prot_Q9GZS9 [extracellular] + pmet_HMR_7476 [Golgi apparatus] → keratan sulfate II (core 4-linked), biosynthesis, precursor 6 [Golgi apparatus] + PAP [Golgi apparatus]

8865. (No2) (HMR_7476No2)
   0.000534188 prot_Q8NCG5 [extracellular] + pmet_HMR_7476 [Golgi apparatus] → keratan sulfate II (core 4-linked), biosynthesis, precursor 6 [Golgi apparatus] + PAP [Golgi apparatus]

8866. (No3) (HMR_7476No3)
   0.000534188 prot_Q9Y4C5 [extracellular] + pmet_HMR_7476 [Golgi apparatus] → keratan sulfate II (core 4-linked), biosynthesis, precursor 6 [Golgi apparatus] + PAP [Golgi apparatus]

8867. (No4) (HMR_7476No4)
   0.000534188 prot_Q9GZX3 [extracellular] + pmet_HMR_7476 [Golgi apparatus] → keratan sulfate II (core 4-linked), biosynthesis, precursor 6 [Golgi apparatus] + PAP [Golgi apparatus]

8868. (No1) (HMR_7477No1)
   5.46162e-08 prot_P15291 [extracellular] + pmet_HMR_7477 [Golgi apparatus] → keratan sulfate II (core 4-linked), biosynthesis, precursor 7 [Golgi apparatus] + UDP [Golgi apparatus]

8869. (No2) (HMR_7477No2)
   5.46162e-08 prot_O60909 [extracellular] + pmet_HMR_7477 [Golgi apparatus] → keratan sulfate II (core 4-linked), biosynthesis, precursor 7 [Golgi apparatus] + UDP [Golgi apparatus]

8870. (No3) (HMR_7477No3)
   5.46162e-08 prot_O43286 [extracellular] + pmet_HMR_7477 [Golgi apparatus] → keratan sulfate II (core 4-linked), biosynthesis, precursor 7 [Golgi apparatus] + UDP [Golgi apparatus]

8871. (No4) (HMR_7477No4)
   5.46162e-08 prot_O60512 [extracellular] + pmet_HMR_7477 [Golgi apparatus] → keratan sulfate II (core 4-linked), biosynthesis, precursor 7 [Golgi apparatus] + UDP [Golgi apparatus]

8872. (No1) (HMR_7478No1)
   0.00156937 prot_Q9NY97 [extracellular] + pmet_HMR_7478 [Golgi apparatus] → keratan sulfate II (core 4-linked), biosynthesis, precursor 8 [Golgi apparatus] + UDP [Golgi apparatus]

8873. (No2) (HMR_7478No2)
   0.000298686 prot_O43505 [extracellular] + pmet_HMR_7478 [Golgi apparatus] → keratan sulfate II (core 4-linked), biosynthesis, precursor 8 [Golgi apparatus] + UDP [Golgi apparatus]

8874. (No3) (HMR_7478No3)
   0.000298686 prot_Q67FW5 [extracellular] + pmet_HMR_7478 [Golgi apparatus] → keratan sulfate II (core 4-linked), biosynthesis, precursor 8 [Golgi apparatus] + UDP [Golgi apparatus]

8875. (No4) (HMR_7478No4)
   0.00156937 prot_Q9Y2A9 [extracellular] + pmet_HMR_7478 [Golgi apparatus] → keratan sulfate II (core 4-linked), biosynthesis, precursor 8 [Golgi apparatus] + UDP [Golgi apparatus]

8876. (No1) (HMR_7479No1)
   0.000534188 prot_Q9GZS9 [extracellular] + pmet_HMR_7479 [Golgi apparatus] → keratan sulfate II (core 4-linked), biosynthesis, precursor 9 [Golgi apparatus] + PAP [Golgi apparatus]

8877. (No2) (HMR_7479No2)
   0.000534188 prot_Q8NCG5 [extracellular] + pmet_HMR_7479 [Golgi apparatus] → keratan sulfate II (core 4-linked), biosynthesis, precursor 9 [Golgi apparatus] + PAP [Golgi apparatus]

8878. (No3) (HMR_7479No3)
   0.000534188 prot_Q9Y4C5 [extracellular] + pmet_HMR_7479 [Golgi apparatus] → keratan sulfate II (core 4-linked), biosynthesis, precursor 9 [Golgi apparatus] + PAP [Golgi apparatus]

8879. (No4) (HMR_7479No4)
   0.000534188 prot_Q9GZX3 [extracellular] + pmet_HMR_7479 [Golgi apparatus] → keratan sulfate II (core 4-linked), biosynthesis, precursor 9 [Golgi apparatus] + PAP [Golgi apparatus]

8880. (No1) (HMR_7480No1)
   5.46162e-08 prot_P15291 [extracellular] + pmet_HMR_7480 [Golgi apparatus] → keratan sulfate II (core 4-linked), biosynthesis, precursor 10 [Golgi apparatus] + UDP [Golgi apparatus]

8881. (No2) (HMR_7480No2)
   5.46162e-08 prot_O60909 [extracellular] + pmet_HMR_7480 [Golgi apparatus] → keratan sulfate II (core 4-linked), biosynthesis, precursor 10 [Golgi apparatus] + UDP [Golgi apparatus]

8882. (No3) (HMR_7480No3)
   5.46162e-08 prot_O43286 [extracellular] + pmet_HMR_7480 [Golgi apparatus] → keratan sulfate II (core 4-linked), biosynthesis, precursor 10 [Golgi apparatus] + UDP [Golgi apparatus]

8883. (No4) (HMR_7480No4)
   5.46162e-08 prot_O60512 [extracellular] + pmet_HMR_7480 [Golgi apparatus] → keratan sulfate II (core 4-linked), biosynthesis, precursor 10 [Golgi apparatus] + UDP [Golgi apparatus]

8884. (No1) (HMR_7481No1)
   1.07687 prot_Q7LGC8 [extracellular] + pmet_HMR_7481 [Golgi apparatus] → keratan sulfate II (core 4-linked) [Golgi apparatus] + PAP [Golgi apparatus]

8885. (No2) (HMR_7481No2)
   1.07687 prot_Q9NS84 [extracellular] + pmet_HMR_7481 [Golgi apparatus] → keratan sulfate II (core 4-linked) [Golgi apparatus] + PAP [Golgi apparatus]

8886. (No1) (HMR_7375No1)
   1.62443e-05 prot_Q9BTY2 [extracellular] + pmet_HMR_7375 [lysosome] → 6-deoxy-L-galactose [lysosome] + keratan sulfate I, degradation product 1 [lysosome]

8887. (No1) (HMR_7376No1)
   H2O [lysosome] + keratan sulfate I, degradation product 1 [lysosome] + 1.06838e-06 prot_P20933 [extracellular] → L-asparagine [lysosome] + keratan sulfate I, degradation product 2 [lysosome]
   Genes: AGA

8888. (No1) (HMR_7377No1)
   H2O [lysosome] + keratan sulfate I, degradation product 2 [lysosome] + 0.000131752 prot_Q8NFI3 [extracellular] → keratan sulfate I, degradation product 3 [lysosome] + N-acetylglucosamine [lysosome]
   Genes: ENGASE

8889. (No2) (HMR_7375No2)
   1.62443e-05 prot_P04066 [extracellular] + pmet_HMR_7375 [lysosome] → 6-deoxy-L-galactose [lysosome] + keratan sulfate I, degradation product 1 [lysosome]

8890. (No1) (HMR_7378No1)
   1.56318e-07 prot_P10619 [extracellular] + pmet_HMR_7378 [lysosome] → keratan sulfate I, degradation product 4 [lysosome] + N-acetylneuraminate [lysosome]

8891. (No2) (HMR_7378No2)
   5.18242e-05 prot_P34059 [extracellular] + pmet_HMR_7378 [lysosome] → keratan sulfate I, degradation product 4 [lysosome] + N-acetylneuraminate [lysosome]

8892. (No3) (HMR_7378No3)
   1.90694e-06 prot_P16278 [extracellular] + pmet_HMR_7378 [lysosome] → keratan sulfate I, degradation product 4 [lysosome] + N-acetylneuraminate [lysosome]

8893. (No4) (HMR_7378No4)
   1.20773e-05 prot_Q99519 [extracellular] + pmet_HMR_7378 [lysosome] → keratan sulfate I, degradation product 4 [lysosome] + N-acetylneuraminate [lysosome]

8894. (No1) (HMR_7379No1)
   1.56318e-07 prot_P10619 [extracellular] + pmet_HMR_7379 [lysosome] → keratan sulfate I, degradation product 5 [lysosome] + sulfate [lysosome]

8895. (No2) (HMR_7379No2)
   5.18242e-05 prot_P34059 [extracellular] + pmet_HMR_7379 [lysosome] → keratan sulfate I, degradation product 5 [lysosome] + sulfate [lysosome]

8896. (No3) (HMR_7379No3)
   1.90694e-06 prot_P16278 [extracellular] + pmet_HMR_7379 [lysosome] → keratan sulfate I, degradation product 5 [lysosome] + sulfate [lysosome]

8897. (No4) (HMR_7379No4)
   1.20773e-05 prot_Q99519 [extracellular] + pmet_HMR_7379 [lysosome] → keratan sulfate I, degradation product 5 [lysosome] + sulfate [lysosome]

8898. (No1) (HMR_7380No1)
   1.56318e-07 prot_P10619 [extracellular] + pmet_HMR_7380 [lysosome] → 2 galactose [lysosome] + keratan sulfate I, degradation product 6 [lysosome]

8899. (No1) (HMR_7381No1)
   H2O [lysosome] + keratan sulfate I, degradation product 6 [lysosome] + 0.000180766 prot_P15586 [extracellular] → keratan sulfate I, degradation product 7 [lysosome] + sulfate [lysosome]
   Genes: GNS

8900. (No2) (HMR_7380No2)
   5.18242e-05 prot_P34059 [extracellular] + pmet_HMR_7380 [lysosome] → 2 galactose [lysosome] + keratan sulfate I, degradation product 6 [lysosome]

8901. (No3) (HMR_7380No3)
   1.90694e-06 prot_P16278 [extracellular] + pmet_HMR_7380 [lysosome] → 2 galactose [lysosome] + keratan sulfate I, degradation product 6 [lysosome]

8902. (No4) (HMR_7380No4)
   1.20773e-05 prot_Q99519 [extracellular] + pmet_HMR_7380 [lysosome] → 2 galactose [lysosome] + keratan sulfate I, degradation product 6 [lysosome]

8903. (No1) (HMR_7382No1)
   2.00321e-07 prot_P07686 [extracellular] + pmet_HMR_7382 [lysosome] → keratan sulfate I, degradation product 8 [lysosome] + 2 N-acetylglucosamine [lysosome] + sulfate [lysosome]

8904. (No2) (HMR_7382No2)
   2.00321e-07 prot_Q8WVB3 [extracellular] + pmet_HMR_7382 [lysosome] → keratan sulfate I, degradation product 8 [lysosome] + 2 N-acetylglucosamine [lysosome] + sulfate [lysosome]

8905. (No3) (HMR_7382No3)
   2.00321e-07 prot_P06865 [extracellular] + pmet_HMR_7382 [lysosome] → keratan sulfate I, degradation product 8 [lysosome] + 2 N-acetylglucosamine [lysosome] + sulfate [lysosome]

8906. (No1) (HMR_7383No1)
   2.00321e-07 prot_P07686 [extracellular] + pmet_HMR_7383 [lysosome] → keratan sulfate I, degradation product 8 [lysosome] + 2 N-acetylglucosamine [lysosome]

8907. (No2) (HMR_7383No2)
   2.00321e-07 prot_Q8WVB3 [extracellular] + pmet_HMR_7383 [lysosome] → keratan sulfate I, degradation product 8 [lysosome] + 2 N-acetylglucosamine [lysosome]

8908. (No3) (HMR_7383No3)
   2.00321e-07 prot_P06865 [extracellular] + pmet_HMR_7383 [lysosome] → keratan sulfate I, degradation product 8 [lysosome] + 2 N-acetylglucosamine [lysosome]

8909. (No1) (HMR_7384No1)
   1.56318e-07 prot_P10619 [extracellular] + pmet_HMR_7384 [lysosome] → galactose [lysosome] + keratan sulfate I, degradation product 9 [lysosome]

8910. (No1) (HMR_7385No1)
   H2O [lysosome] + keratan sulfate I, degradation product 9 [lysosome] + 0.000180766 prot_P15586 [extracellular] → keratan sulfate I, degradation product 10 [lysosome] + sulfate [lysosome]
   Genes: GNS

8911. (No2) (HMR_7384No2)
   5.18242e-05 prot_P34059 [extracellular] + pmet_HMR_7384 [lysosome] → galactose [lysosome] + keratan sulfate I, degradation product 9 [lysosome]

8912. (No3) (HMR_7384No3)
   1.90694e-06 prot_P16278 [extracellular] + pmet_HMR_7384 [lysosome] → galactose [lysosome] + keratan sulfate I, degradation product 9 [lysosome]

8913. (No4) (HMR_7384No4)
   1.20773e-05 prot_Q99519 [extracellular] + pmet_HMR_7384 [lysosome] → galactose [lysosome] + keratan sulfate I, degradation product 9 [lysosome]

8914. (No1) (HMR_7386No1)
   2.00321e-07 prot_P07686 [extracellular] + pmet_HMR_7386 [lysosome] → keratan sulfate I, degradation product 11 [lysosome] + N-acetylglucosamine [lysosome]

8915. (No2) (HMR_7386No2)
   2.00321e-07 prot_Q8WVB3 [extracellular] + pmet_HMR_7386 [lysosome] → keratan sulfate I, degradation product 11 [lysosome] + N-acetylglucosamine [lysosome]

8916. (No3) (HMR_7386No3)
   2.00321e-07 prot_P06865 [extracellular] + pmet_HMR_7386 [lysosome] → keratan sulfate I, degradation product 11 [lysosome] + N-acetylglucosamine [lysosome]

8917. (No1) (HMR_7387No1)
   2.00321e-07 prot_P07686 [extracellular] + pmet_HMR_7387 [lysosome] → keratan sulfate I, degradation product 11 [lysosome] + N-acetylglucosamine [lysosome] + sulfate [lysosome]

8918. (No2) (HMR_7387No2)
   2.00321e-07 prot_Q8WVB3 [extracellular] + pmet_HMR_7387 [lysosome] → keratan sulfate I, degradation product 11 [lysosome] + N-acetylglucosamine [lysosome] + sulfate [lysosome]

8919. (No3) (HMR_7387No3)
   2.00321e-07 prot_P06865 [extracellular] + pmet_HMR_7387 [lysosome] → keratan sulfate I, degradation product 11 [lysosome] + N-acetylglucosamine [lysosome] + sulfate [lysosome]

8920. (No1) (HMR_7388No1)
   1.56318e-07 prot_P10619 [extracellular] + pmet_HMR_7388 [lysosome] → galactose [lysosome] + keratan sulfate I, degradation product 12 [lysosome]

8921. (No1) (HMR_7389No1)
   H2O [lysosome] + keratan sulfate I, degradation product 12 [lysosome] + 0.000180766 prot_P15586 [extracellular] → keratan sulfate I, degradation product 13 [lysosome] + sulfate [lysosome]
   Genes: GNS

8922. (No2) (HMR_7388No2)
   5.18242e-05 prot_P34059 [extracellular] + pmet_HMR_7388 [lysosome] → galactose [lysosome] + keratan sulfate I, degradation product 12 [lysosome]

8923. (No3) (HMR_7388No3)
   1.90694e-06 prot_P16278 [extracellular] + pmet_HMR_7388 [lysosome] → galactose [lysosome] + keratan sulfate I, degradation product 12 [lysosome]

8924. (No4) (HMR_7388No4)
   1.20773e-05 prot_Q99519 [extracellular] + pmet_HMR_7388 [lysosome] → galactose [lysosome] + keratan sulfate I, degradation product 12 [lysosome]

8925. (No1) (HMR_7390No1)
   2.00321e-07 prot_P07686 [extracellular] + pmet_HMR_7390 [lysosome] → keratan sulfate I, degradation product 14 [lysosome] + N-acetylglucosamine [lysosome]

8926. (No2) (HMR_7390No2)
   2.00321e-07 prot_Q8WVB3 [extracellular] + pmet_HMR_7390 [lysosome] → keratan sulfate I, degradation product 14 [lysosome] + N-acetylglucosamine [lysosome]

8927. (No3) (HMR_7390No3)
   2.00321e-07 prot_P06865 [extracellular] + pmet_HMR_7390 [lysosome] → keratan sulfate I, degradation product 14 [lysosome] + N-acetylglucosamine [lysosome]

8928. (No1) (HMR_7391No1)
   2.00321e-07 prot_P07686 [extracellular] + pmet_HMR_7391 [lysosome] → keratan sulfate I, degradation product 14 [lysosome] + N-acetylglucosamine [lysosome] + sulfate [lysosome]

8929. (No2) (HMR_7391No2)
   2.00321e-07 prot_Q8WVB3 [extracellular] + pmet_HMR_7391 [lysosome] → keratan sulfate I, degradation product 14 [lysosome] + N-acetylglucosamine [lysosome] + sulfate [lysosome]

8930. (No3) (HMR_7391No3)
   2.00321e-07 prot_P06865 [extracellular] + pmet_HMR_7391 [lysosome] → keratan sulfate I, degradation product 14 [lysosome] + N-acetylglucosamine [lysosome] + sulfate [lysosome]

8931. (No1) (HMR_7392No1)
   1.56318e-07 prot_P10619 [extracellular] + pmet_HMR_7392 [lysosome] → galactose [lysosome] + keratan sulfate I, degradation product 15 [lysosome]

8932. (No1) (HMR_7393No1)
   H2O [lysosome] + keratan sulfate I, degradation product 15 [lysosome] + 0.000180766 prot_P15586 [extracellular] → keratan sulfate I, degradation product 16 [lysosome] + sulfate [lysosome]
   Genes: GNS

8933. (No2) (HMR_7392No2)
   5.18242e-05 prot_P34059 [extracellular] + pmet_HMR_7392 [lysosome] → galactose [lysosome] + keratan sulfate I, degradation product 15 [lysosome]

8934. (No3) (HMR_7392No3)
   1.90694e-06 prot_P16278 [extracellular] + pmet_HMR_7392 [lysosome] → galactose [lysosome] + keratan sulfate I, degradation product 15 [lysosome]

8935. (No4) (HMR_7392No4)
   1.20773e-05 prot_Q99519 [extracellular] + pmet_HMR_7392 [lysosome] → galactose [lysosome] + keratan sulfate I, degradation product 15 [lysosome]

8936. (No1) (HMR_7394No1)
   2.00321e-07 prot_P07686 [extracellular] + pmet_HMR_7394 [lysosome] → keratan sulfate I, degradation product 17 [lysosome] + N-acetylglucosamine [lysosome]

8937. (No2) (HMR_7394No2)
   2.00321e-07 prot_Q8WVB3 [extracellular] + pmet_HMR_7394 [lysosome] → keratan sulfate I, degradation product 17 [lysosome] + N-acetylglucosamine [lysosome]

8938. (No3) (HMR_7394No3)
   2.00321e-07 prot_P06865 [extracellular] + pmet_HMR_7394 [lysosome] → keratan sulfate I, degradation product 17 [lysosome] + N-acetylglucosamine [lysosome]

8939. (No1) (HMR_7395No1)
   2.00321e-07 prot_P07686 [extracellular] + pmet_HMR_7395 [lysosome] → keratan sulfate I, degradation product 17 [lysosome] + N-acetylglucosamine [lysosome] + sulfate [lysosome]

8940. (No2) (HMR_7395No2)
   2.00321e-07 prot_Q8WVB3 [extracellular] + pmet_HMR_7395 [lysosome] → keratan sulfate I, degradation product 17 [lysosome] + N-acetylglucosamine [lysosome] + sulfate [lysosome]

8941. (No3) (HMR_7395No3)
   2.00321e-07 prot_P06865 [extracellular] + pmet_HMR_7395 [lysosome] → keratan sulfate I, degradation product 17 [lysosome] + N-acetylglucosamine [lysosome] + sulfate [lysosome]

8942. (No1) (HMR_7396No1)
   1.56318e-07 prot_P10619 [extracellular] + pmet_HMR_7396 [lysosome] → galactose [lysosome] + keratan sulfate I, degradation product 18 [lysosome]

8943. (No1) (HMR_7397No1)
   H2O [lysosome] + keratan sulfate I, degradation product 18 [lysosome] + 0.000180766 prot_P15586 [extracellular] → keratan sulfate I, degradation product 19 [lysosome] + sulfate [lysosome]
   Genes: GNS

8944. (No2) (HMR_7396No2)
   5.18242e-05 prot_P34059 [extracellular] + pmet_HMR_7396 [lysosome] → galactose [lysosome] + keratan sulfate I, degradation product 18 [lysosome]

8945. (No3) (HMR_7396No3)
   1.90694e-06 prot_P16278 [extracellular] + pmet_HMR_7396 [lysosome] → galactose [lysosome] + keratan sulfate I, degradation product 18 [lysosome]

8946. (No4) (HMR_7396No4)
   1.20773e-05 prot_Q99519 [extracellular] + pmet_HMR_7396 [lysosome] → galactose [lysosome] + keratan sulfate I, degradation product 18 [lysosome]

8947. (No1) (HMR_7398No1)
   2.00321e-07 prot_P07686 [extracellular] + pmet_HMR_7398 [lysosome] → keratan sulfate I, degradation product 20 [lysosome] + N-acetylglucosamine [lysosome] + sulfate [lysosome]

8948. (No2) (HMR_7398No2)
   2.00321e-07 prot_Q8WVB3 [extracellular] + pmet_HMR_7398 [lysosome] → keratan sulfate I, degradation product 20 [lysosome] + N-acetylglucosamine [lysosome] + sulfate [lysosome]

8949. (No3) (HMR_7398No3)
   2.00321e-07 prot_P06865 [extracellular] + pmet_HMR_7398 [lysosome] → keratan sulfate I, degradation product 20 [lysosome] + N-acetylglucosamine [lysosome] + sulfate [lysosome]

8950. (No1) (HMR_7399No1)
   2.00321e-07 prot_P07686 [extracellular] + pmet_HMR_7399 [lysosome] → keratan sulfate I, degradation product 20 [lysosome] + N-acetylglucosamine [lysosome]

8951. (No2) (HMR_7399No2)
   2.00321e-07 prot_Q8WVB3 [extracellular] + pmet_HMR_7399 [lysosome] → keratan sulfate I, degradation product 20 [lysosome] + N-acetylglucosamine [lysosome]

8952. (No3) (HMR_7399No3)
   2.00321e-07 prot_P06865 [extracellular] + pmet_HMR_7399 [lysosome] → keratan sulfate I, degradation product 20 [lysosome] + N-acetylglucosamine [lysosome]

8953. (No1) (HMR_7400No1)
   1.56318e-07 prot_P10619 [extracellular] + pmet_HMR_7400 [lysosome] → galactose [lysosome] + keratan sulfate I, degradation product 21 [lysosome]

8954. (No1) (HMR_7401No1)
   H2O [lysosome] + keratan sulfate I, degradation product 21 [lysosome] + 0.000180766 prot_P15586 [extracellular] → keratan sulfate I, degradation product 22 [lysosome] + sulfate [lysosome]
   Genes: GNS

8955. (No2) (HMR_7400No2)
   5.18242e-05 prot_P34059 [extracellular] + pmet_HMR_7400 [lysosome] → galactose [lysosome] + keratan sulfate I, degradation product 21 [lysosome]

8956. (No3) (HMR_7400No3)
   1.90694e-06 prot_P16278 [extracellular] + pmet_HMR_7400 [lysosome] → galactose [lysosome] + keratan sulfate I, degradation product 21 [lysosome]

8957. (No4) (HMR_7400No4)
   1.20773e-05 prot_Q99519 [extracellular] + pmet_HMR_7400 [lysosome] → galactose [lysosome] + keratan sulfate I, degradation product 21 [lysosome]

8958. (No1) (HMR_7402No1)
   2.00321e-07 prot_P07686 [extracellular] + pmet_HMR_7402 [lysosome] → keratan sulfate I, degradation product 23 [lysosome] + N-acetylglucosamine [lysosome]

8959. (No2) (HMR_7402No2)
   2.00321e-07 prot_Q8WVB3 [extracellular] + pmet_HMR_7402 [lysosome] → keratan sulfate I, degradation product 23 [lysosome] + N-acetylglucosamine [lysosome]

8960. (No3) (HMR_7402No3)
   2.00321e-07 prot_P06865 [extracellular] + pmet_HMR_7402 [lysosome] → keratan sulfate I, degradation product 23 [lysosome] + N-acetylglucosamine [lysosome]

8961. (No1) (HMR_7403No1)
   2.00321e-07 prot_P07686 [extracellular] + pmet_HMR_7403 [lysosome] → keratan sulfate I, degradation product 23 [lysosome] + N-acetylglucosamine [lysosome] + sulfate [lysosome]

8962. (No2) (HMR_7403No2)
   2.00321e-07 prot_Q8WVB3 [extracellular] + pmet_HMR_7403 [lysosome] → keratan sulfate I, degradation product 23 [lysosome] + N-acetylglucosamine [lysosome] + sulfate [lysosome]

8963. (No3) (HMR_7403No3)
   2.00321e-07 prot_P06865 [extracellular] + pmet_HMR_7403 [lysosome] → keratan sulfate I, degradation product 23 [lysosome] + N-acetylglucosamine [lysosome] + sulfate [lysosome]

8964. (No1) (HMR_7404No1)
   1.56318e-07 prot_P10619 [extracellular] + pmet_HMR_7404 [lysosome] → galactose [lysosome] + keratan sulfate I, degradation product 24 [lysosome]

8965. (No1) (HMR_7405No1)
   H2O [lysosome] + keratan sulfate I, degradation product 24 [lysosome] + 0.000180766 prot_P15586 [extracellular] → keratan sulfate I, degradation product 25 [lysosome] + sulfate [lysosome]
   Genes: GNS

8966. (No2) (HMR_7404No2)
   5.18242e-05 prot_P34059 [extracellular] + pmet_HMR_7404 [lysosome] → galactose [lysosome] + keratan sulfate I, degradation product 24 [lysosome]

8967. (No3) (HMR_7404No3)
   1.90694e-06 prot_P16278 [extracellular] + pmet_HMR_7404 [lysosome] → galactose [lysosome] + keratan sulfate I, degradation product 24 [lysosome]

8968. (No4) (HMR_7404No4)
   1.20773e-05 prot_Q99519 [extracellular] + pmet_HMR_7404 [lysosome] → galactose [lysosome] + keratan sulfate I, degradation product 24 [lysosome]

8969. (No1) (HMR_7406No1)
   2.00321e-07 prot_P07686 [extracellular] + pmet_HMR_7406 [lysosome] → keratan sulfate I, degradation product 26 [lysosome] + N-acetylglucosamine [lysosome]

8970. (No2) (HMR_7406No2)
   2.00321e-07 prot_Q8WVB3 [extracellular] + pmet_HMR_7406 [lysosome] → keratan sulfate I, degradation product 26 [lysosome] + N-acetylglucosamine [lysosome]

8971. (No3) (HMR_7406No3)
   2.00321e-07 prot_P06865 [extracellular] + pmet_HMR_7406 [lysosome] → keratan sulfate I, degradation product 26 [lysosome] + N-acetylglucosamine [lysosome]

8972. (No1) (HMR_7407No1)
   2.00321e-07 prot_P07686 [extracellular] + pmet_HMR_7407 [lysosome] → keratan sulfate I, degradation product 26 [lysosome] + N-acetylglucosamine [lysosome] + sulfate [lysosome]

8973. (No2) (HMR_7407No2)
   2.00321e-07 prot_Q8WVB3 [extracellular] + pmet_HMR_7407 [lysosome] → keratan sulfate I, degradation product 26 [lysosome] + N-acetylglucosamine [lysosome] + sulfate [lysosome]

8974. (No3) (HMR_7407No3)
   2.00321e-07 prot_P06865 [extracellular] + pmet_HMR_7407 [lysosome] → keratan sulfate I, degradation product 26 [lysosome] + N-acetylglucosamine [lysosome] + sulfate [lysosome]

8975. (No1) (HMR_7408No1)
   1.56318e-07 prot_P10619 [extracellular] + pmet_HMR_7408 [lysosome] → galactose [lysosome] + keratan sulfate I, degradation product 27 [lysosome]

8976. (No1) (HMR_7409No1)
   H2O [lysosome] + keratan sulfate I, degradation product 27 [lysosome] + 0.000180766 prot_P15586 [extracellular] → keratan sulfate I, degradation product 28 [lysosome] + sulfate [lysosome]
   Genes: GNS

8977. (No2) (HMR_7408No2)
   5.18242e-05 prot_P34059 [extracellular] + pmet_HMR_7408 [lysosome] → galactose [lysosome] + keratan sulfate I, degradation product 27 [lysosome]

8978. (No3) (HMR_7408No3)
   1.90694e-06 prot_P16278 [extracellular] + pmet_HMR_7408 [lysosome] → galactose [lysosome] + keratan sulfate I, degradation product 27 [lysosome]

8979. (No4) (HMR_7408No4)
   1.20773e-05 prot_Q99519 [extracellular] + pmet_HMR_7408 [lysosome] → galactose [lysosome] + keratan sulfate I, degradation product 27 [lysosome]

8980. (No1) (HMR_7410No1)
   2.00321e-07 prot_P07686 [extracellular] + pmet_HMR_7410 [lysosome] → keratan sulfate I, degradation product 29 [lysosome] + N-acetylglucosamine [lysosome]

8981. (No2) (HMR_7410No2)
   2.00321e-07 prot_Q8WVB3 [extracellular] + pmet_HMR_7410 [lysosome] → keratan sulfate I, degradation product 29 [lysosome] + N-acetylglucosamine [lysosome]

8982. (No3) (HMR_7410No3)
   2.00321e-07 prot_P06865 [extracellular] + pmet_HMR_7410 [lysosome] → keratan sulfate I, degradation product 29 [lysosome] + N-acetylglucosamine [lysosome]

8983. (No1) (HMR_7411No1)
   2.00321e-07 prot_P07686 [extracellular] + pmet_HMR_7411 [lysosome] → keratan sulfate I, degradation product 29 [lysosome] + N-acetylglucosamine [lysosome] + sulfate [lysosome]

8984. (No2) (HMR_7411No2)
   2.00321e-07 prot_Q8WVB3 [extracellular] + pmet_HMR_7411 [lysosome] → keratan sulfate I, degradation product 29 [lysosome] + N-acetylglucosamine [lysosome] + sulfate [lysosome]

8985. (No3) (HMR_7411No3)
   2.00321e-07 prot_P06865 [extracellular] + pmet_HMR_7411 [lysosome] → keratan sulfate I, degradation product 29 [lysosome] + N-acetylglucosamine [lysosome] + sulfate [lysosome]

8986. (No1) (HMR_7412No1)
   1.56318e-07 prot_P10619 [extracellular] + pmet_HMR_7412 [lysosome] → galactose [lysosome] + keratan sulfate I, degradation product 30 [lysosome]

8987. (No1) (HMR_7413No1)
   H2O [lysosome] + keratan sulfate I, degradation product 30 [lysosome] + 0.000180766 prot_P15586 [extracellular] → keratan sulfate I, degradation product 31 [lysosome] + sulfate [lysosome]
   Genes: GNS

8988. (No2) (HMR_7412No2)
   5.18242e-05 prot_P34059 [extracellular] + pmet_HMR_7412 [lysosome] → galactose [lysosome] + keratan sulfate I, degradation product 30 [lysosome]

8989. (No3) (HMR_7412No3)
   1.90694e-06 prot_P16278 [extracellular] + pmet_HMR_7412 [lysosome] → galactose [lysosome] + keratan sulfate I, degradation product 30 [lysosome]

8990. (No4) (HMR_7412No4)
   1.20773e-05 prot_Q99519 [extracellular] + pmet_HMR_7412 [lysosome] → galactose [lysosome] + keratan sulfate I, degradation product 30 [lysosome]

8991. (No1) (HMR_7414No1)
   2.00321e-07 prot_P07686 [extracellular] + pmet_HMR_7414 [lysosome] → keratan sulfate I, degradation product 32 [lysosome] + N-acetylglucosamine [lysosome]

8992. (No2) (HMR_7414No2)
   2.00321e-07 prot_Q8WVB3 [extracellular] + pmet_HMR_7414 [lysosome] → keratan sulfate I, degradation product 32 [lysosome] + N-acetylglucosamine [lysosome]

8993. (No3) (HMR_7414No3)
   2.00321e-07 prot_P06865 [extracellular] + pmet_HMR_7414 [lysosome] → keratan sulfate I, degradation product 32 [lysosome] + N-acetylglucosamine [lysosome]

8994. (No1) (HMR_7415No1)
   2.00321e-07 prot_P07686 [extracellular] + pmet_HMR_7415 [lysosome] → keratan sulfate I, degradation product 32 [lysosome] + N-acetylglucosamine [lysosome] + sulfate [lysosome]

8995. (No2) (HMR_7415No2)
   2.00321e-07 prot_Q8WVB3 [extracellular] + pmet_HMR_7415 [lysosome] → keratan sulfate I, degradation product 32 [lysosome] + N-acetylglucosamine [lysosome] + sulfate [lysosome]

8996. (No3) (HMR_7415No3)
   2.00321e-07 prot_P06865 [extracellular] + pmet_HMR_7415 [lysosome] → keratan sulfate I, degradation product 32 [lysosome] + N-acetylglucosamine [lysosome] + sulfate [lysosome]

8997. (No1) (HMR_7416No1)
   1.56318e-07 prot_P10619 [extracellular] + pmet_HMR_7416 [lysosome] → galactose [lysosome] + keratan sulfate I, degradation product 33 [lysosome]

8998. (No1) (HMR_7417No1)
   H2O [lysosome] + keratan sulfate I, degradation product 33 [lysosome] + 0.000180766 prot_P15586 [extracellular] → keratan sulfate I, degradation product 34 [lysosome] + sulfate [lysosome]
   Genes: GNS

8999. (No2) (HMR_7416No2)
   5.18242e-05 prot_P34059 [extracellular] + pmet_HMR_7416 [lysosome] → galactose [lysosome] + keratan sulfate I, degradation product 33 [lysosome]

9000. (No3) (HMR_7416No3)
   1.90694e-06 prot_P16278 [extracellular] + pmet_HMR_7416 [lysosome] → galactose [lysosome] + keratan sulfate I, degradation product 33 [lysosome]

9001. (No4) (HMR_7416No4)
   1.20773e-05 prot_Q99519 [extracellular] + pmet_HMR_7416 [lysosome] → galactose [lysosome] + keratan sulfate I, degradation product 33 [lysosome]

9002. (No1) (HMR_7418No1)
   2.00321e-07 prot_P07686 [extracellular] + pmet_HMR_7418 [lysosome] → keratan sulfate I, degradation product 35 [lysosome] + N-acetylglucosamine [lysosome] + sulfate [lysosome]

9003. (No2) (HMR_7418No2)
   2.00321e-07 prot_Q8WVB3 [extracellular] + pmet_HMR_7418 [lysosome] → keratan sulfate I, degradation product 35 [lysosome] + N-acetylglucosamine [lysosome] + sulfate [lysosome]

9004. (No3) (HMR_7418No3)
   2.00321e-07 prot_P06865 [extracellular] + pmet_HMR_7418 [lysosome] → keratan sulfate I, degradation product 35 [lysosome] + N-acetylglucosamine [lysosome] + sulfate [lysosome]

9005. (No1) (HMR_7419No1)
   2.00321e-07 prot_P07686 [extracellular] + pmet_HMR_7419 [lysosome] → keratan sulfate I, degradation product 35 [lysosome] + N-acetylglucosamine [lysosome]

9006. (No2) (HMR_7419No2)
   2.00321e-07 prot_Q8WVB3 [extracellular] + pmet_HMR_7419 [lysosome] → keratan sulfate I, degradation product 35 [lysosome] + N-acetylglucosamine [lysosome]

9007. (No3) (HMR_7419No3)
   2.00321e-07 prot_P06865 [extracellular] + pmet_HMR_7419 [lysosome] → keratan sulfate I, degradation product 35 [lysosome] + N-acetylglucosamine [lysosome]

9008. (No1) (HMR_7420No1)
   1.56318e-07 prot_P10619 [extracellular] + pmet_HMR_7420 [lysosome] → galactose [lysosome] + keratan sulfate I, degradation product 36 [lysosome]

9009. (No1) (HMR_7421No1)
   H2O [lysosome] + keratan sulfate I, degradation product 36 [lysosome] + 0.000180766 prot_P15586 [extracellular] → keratan sulfate I, degradation product 37 [lysosome] + sulfate [lysosome]
   Genes: GNS

9010. (No2) (HMR_7420No2)
   5.18242e-05 prot_P34059 [extracellular] + pmet_HMR_7420 [lysosome] → galactose [lysosome] + keratan sulfate I, degradation product 36 [lysosome]

9011. (No3) (HMR_7420No3)
   1.90694e-06 prot_P16278 [extracellular] + pmet_HMR_7420 [lysosome] → galactose [lysosome] + keratan sulfate I, degradation product 36 [lysosome]

9012. (No4) (HMR_7420No4)
   1.20773e-05 prot_Q99519 [extracellular] + pmet_HMR_7420 [lysosome] → galactose [lysosome] + keratan sulfate I, degradation product 36 [lysosome]

9013. (No1) (HMR_7422No1)
   2.00321e-07 prot_P07686 [extracellular] + pmet_HMR_7422 [lysosome] → keratan sulfate I, degradation product 38 [lysosome] + N-acetylglucosamine [lysosome]

9014. (No2) (HMR_7422No2)
   2.00321e-07 prot_Q8WVB3 [extracellular] + pmet_HMR_7422 [lysosome] → keratan sulfate I, degradation product 38 [lysosome] + N-acetylglucosamine [lysosome]

9015. (No3) (HMR_7422No3)
   2.00321e-07 prot_P06865 [extracellular] + pmet_HMR_7422 [lysosome] → keratan sulfate I, degradation product 38 [lysosome] + N-acetylglucosamine [lysosome]

9016. (No1) (HMR_7423No1)
   2.00321e-07 prot_P07686 [extracellular] + pmet_HMR_7423 [lysosome] → keratan sulfate I, degradation product 38 [lysosome] + N-acetylglucosamine [lysosome] + sulfate [lysosome]

9017. (No2) (HMR_7423No2)
   2.00321e-07 prot_Q8WVB3 [extracellular] + pmet_HMR_7423 [lysosome] → keratan sulfate I, degradation product 38 [lysosome] + N-acetylglucosamine [lysosome] + sulfate [lysosome]

9018. (No3) (HMR_7423No3)
   2.00321e-07 prot_P06865 [extracellular] + pmet_HMR_7423 [lysosome] → keratan sulfate I, degradation product 38 [lysosome] + N-acetylglucosamine [lysosome] + sulfate [lysosome]

9019. (No1) (HMR_7424No1)
   1.56318e-07 prot_P10619 [extracellular] + pmet_HMR_7424 [lysosome] → galactose [lysosome] + keratan sulfate I, degradation product 39 [lysosome]

9020. (No2) (HMR_7424No2)
   5.18242e-05 prot_P34059 [extracellular] + pmet_HMR_7424 [lysosome] → galactose [lysosome] + keratan sulfate I, degradation product 39 [lysosome]

9021. (No3) (HMR_7424No3)
   1.90694e-06 prot_P16278 [extracellular] + pmet_HMR_7424 [lysosome] → galactose [lysosome] + keratan sulfate I, degradation product 39 [lysosome]

9022. (No4) (HMR_7424No4)
   1.20773e-05 prot_Q99519 [extracellular] + pmet_HMR_7424 [lysosome] → galactose [lysosome] + keratan sulfate I, degradation product 39 [lysosome]

9023. (No1) (HMR_7425No1)
   2.00321e-07 prot_P07686 [extracellular] + pmet_HMR_7425 [lysosome] → keratan sulfate I, degradation product 40 [lysosome] + N-acetylglucosamine [lysosome]

9024. (No2) (HMR_7425No2)
   2.00321e-07 prot_Q8WVB3 [extracellular] + pmet_HMR_7425 [lysosome] → keratan sulfate I, degradation product 40 [lysosome] + N-acetylglucosamine [lysosome]

9025. (No3) (HMR_7425No3)
   2.00321e-07 prot_P06865 [extracellular] + pmet_HMR_7425 [lysosome] → keratan sulfate I, degradation product 40 [lysosome] + N-acetylglucosamine [lysosome]

9026. (No1) (HMR_7426No1)
   1.56318e-07 prot_P10619 [extracellular] + pmet_HMR_7426 [lysosome] → galactose [lysosome] + keratan sulfate I, degradation product 41 [lysosome]

9027. (No2) (HMR_7426No2)
   5.18242e-05 prot_P34059 [extracellular] + pmet_HMR_7426 [lysosome] → galactose [lysosome] + keratan sulfate I, degradation product 41 [lysosome]

9028. (No3) (HMR_7426No3)
   1.90694e-06 prot_P16278 [extracellular] + pmet_HMR_7426 [lysosome] → galactose [lysosome] + keratan sulfate I, degradation product 41 [lysosome]

9029. (No4) (HMR_7426No4)
   1.20773e-05 prot_Q99519 [extracellular] + pmet_HMR_7426 [lysosome] → galactose [lysosome] + keratan sulfate I, degradation product 41 [lysosome]